# Cardiolipin Biosynthesis CL(15:0/a-15:0/i-16:0/i-20:0) (SMP0300562)

Organism: Mus musculus
Category: Metabolite Pathway / Metabolic

## Summary
Cardiolipin (CL) is an important component of the inner mitochondrial membrane where it constitutes about 20% of the total lipid composition. It is essential for the optimal function of numerous enzymes that are involved in mitochondrial energy metabolism (Wikipedia). Cardiolipin biosynthesis occurs mainly in the mitochondria, but there also exists an alternative synthesis route for CDP-diacylglycerol that takes place in the endoplasmic reticulum. This second route may supplement this pathway. All membrane-localized enzymes are coloured dark green in the image. First, dihydroxyacetone phosphate (or glycerone phosphate) from glycolysis is used by the cytosolic enzyme glycerol-3-phosphate dehydrogenase [NAD(+)] to synthesize sn-glycerol 3-phosphate. Second, the mitochondrial outer membrane enzyme glycerol-3-phosphate acyltransferase esterifies an acyl-group to the sn-1 position of sn-glycerol 3-phosphate to form 1-acyl-sn-glycerol 3-phosphate (lysophosphatidic acid or LPA). Third, the enzyme 1-acyl-sn-glycerol-3-phosphate acyltransferase converts LPA into phosphatidic acid (PA or 1,2-diacyl-sn-glycerol 3-phosphate) by esterifying an acyl-group to the sn-2 position of the glycerol backbone. PA is then transferred to the inner mitochondrial membrane to continue cardiolipin synthesis. Fourth, magnesium-dependent phosphatidate cytidylyltransferase catalyzes the conversion of PA into CDP-diacylglycerol. Fifth, CDP-diacylglycerol--glycerol-3-phosphate 3-phosphatidyltransferase synthesizes phosphatidylglycerophosphate (PGP). Sixth, phosphatidylglycerophosphatase and protein-tyrosine phosphatase dephosphorylates PGP to form phosphatidylglycerol (PG). Last, cardiolipin synthase catalyzes the synthesis of cardiolipin by transferring a phosphatidyl group from a second CDP-diacylglycerol to PG. It requires a divalent metal cation cofactor.

## Reactions among these elements
1. Dihydroxyacetone phosphate + NADH => Glycerol 3-phosphate + NAD; catalysed by Glycerol-3-phosphate dehydrogenase [NAD(+)], cytoplasmic (Gpd1)
2. CDP-DG(15:0/15:0) + Glycerol 3-phosphate => PGP(15:0/15:0) + Cytidine monophosphate; catalysed by CDP-diacylglycerol--glycerol-3-phosphate 3-phosphatidyltransferase, mitochondrial

## Proteins
Glycerol-3-phosphate dehydrogenase [NAD(+)], cytoplasmic (Gpd1, P13707); Glycerol-3-phosphate dehydrogenase [NAD(+)], cytoplasmic (Gpd1, Q5DTS5); 1-Acyl-sn-glycerol-3-phosphate acyltransferase epsilon (Agpat5, Q9D1E8); 1-acyl-sn-glycerol-3-phosphate acyltransferase epsilon (Agpat5, Q8CGN6); Phosphatidate cytidylyltransferase 2 (Cds2, Q99L43); Phosphatidate cytidylyltransferase 2 (Cds2, Q6NSU1); CDP-diacylglycerol--glycerol-3-phosphate 3-phosphatidyltransferase, mitochondrial (Pgs1, Q8BHF7); CDP-diacylglycerol--glycerol-3-phosphate 3-phosphatidyltransferase, mitochondrial (Pgs1, Q8R4R7); Phosphatidylglycerophosphatase and protein-tyrosine phosphatase 1 (Ptpmt1, Q66GT5); Phosphatidylglycerophosphatase and protein-tyrosine phosphatase 1 (Ptpmt1, Q9D622); Glycerol-3-phosphate acyltransferase; Cardiolipin synthase

## Genes in the diagram
Gpam, Crls1

## Metabolites
CDP-DG(15:0/15:0); Coenzyme A; Cytidine monophosphate; Cytidine triphosphate; Dihydroxyacetone phosphate; Glycerol 3-phosphate; Hydrogen Ion; LysoPA(15:0/0:0); NAD; NADH; Oleoyl-CoA; PA(15:0/15:0); PG(16:0/16:0); PGP(15:0/15:0); Phosphate; Pyrophosphate; Tetradecanoyl-CoA ; Water

## References
PMID 3027100, PMID 3755721, PMID 3015943, PMID 1721057, PMID 16682971, PMID 16141072